One subsystem of AGORA2 Escherichia coli P0304816 6, a genome-scale metabolic model of Escherichia coli P0304816 6, version 2.01: 10 reactions and 14 genes.

1. Alanine Racemase, EC 5.1.1.1
   L-alanine <=> D-alanine  (cytosol)
   Genes: 1116182.3.1835.peg or 1116182.3.4795.peg
   Rhea 20252; KEGG R00401; MetaNetX MNXR95693

2. D-alanine--D-alanine ligase (EC 6.3.2.4)
   2 D-alanine + ATP => ADP + D-Alanyl-D-alanine + H+ + phosphate  (cytosol)
   MetaNetX MNXR614

3. D-Amino acid dehydrogenase, EC 1.4.99.1
   D-alanine + FAD + H2O => FADH2 + Ammonium + Pyruvate  (cytosol)
   Genes: ECP03048166_RS09290
   MetaNetX MNXR82105

4. Argininosuccinate Lyase, EC 4.3.2.1
   N(omega)-(L-Arginino)succinate <=> L-arginine + Fumarate  (cytosol)
   Genes: 1116182.3.1794_25.peg or 1116182.3.4696_26.peg
   Rhea 24023; KEGG R01086; MetaNetX MNXR95948

5. Argininosuccinate Synthase, EC 6.3.4.5
   L-aspartate + ATP + L-citrulline => AMP + N(omega)-(L-Arginino)succinate + H+ + Diphosphate  (cytosol)
   Genes: 1116182.3.3848_23.peg
   Rhea 10935; KEGG R01954; MetaNetX MNXR95949

6. Asparagine Synthase (Glutamine-Hydrolysing), EC 6.3.5.4
   L-aspartate + ATP + L-glutamine + H2O => AMP + L-asparagine + L-glutamate + H+ + Diphosphate  (cytosol)
   Genes: 1116182.3.1161_11.peg or 1116182.3.1162_11.peg
   Rhea 12231; KEGG R00578; MetaNetX MNXR96059

7. L-Asparagine Amidohydrolase / Cyanoamino Acid Metabolism / Nitrogen Metabolism Ec:3.5.1.1 Ec:3.5.1.38
   L-asparagine + H2O => L-aspartate + Ammonium  (cytosol)
   Genes: 1116182.3.2310_16.peg or 1116182.3.3611_15.peg
   MetaNetX MNXR81754

8. asparagine synthetase, EC 6.3.1.1
   L-aspartate + ATP + Ammonium => AMP + L-asparagine + H+ + Diphosphate  (cytosol)
   Genes: 1116182.3.4456.peg
   MetaNetX MNXR81756

9. L-aspartase, EC 4.3.1.1
   L-aspartate => Fumarate + Ammonium  (cytosol)
   Genes: ECP03048166_RS22945
   Rhea 16604; KEGG R00490; MetaNetX MNXR96099

10. Aspartate Transaminase, EC 2.6.1.1
   2-Oxoglutarate + L-aspartate <=> L-glutamate + Oxaloacetate  (cytosol)
   Genes: 1116182.3.1447.peg or 1116182.3.5254.peg
   Rhea 21827; KEGG R00355; MetaNetX MNXR96079

Genes: 1116182.3.1835.peg, 1116182.3.4795.peg, 1116182.3.1794_25.peg, 1116182.3.4696_26.peg, 1116182.3.3848_23.peg, 1116182.3.1161_11.peg, 1116182.3.1162_11.peg, 1116182.3.4456.peg, ECP03048166_RS22945, 1116182.3.1447.peg, 1116182.3.5254.peg, ECP03048166_RS09290, 1116182.3.2310_16.peg, 1116182.3.3611_15.peg

Subsystem: Alanine and aspartate metabolism